Pentose and glucuronate interconversions in Limosilactobacillus reuteri
Subsystem of Lactobacillus reuteri strain KLR2004 (Tjmoutinho/Lactobacillus), a genome-scale metabolic model of Limosilactobacillus reuteri. It holds 8 reactions and 11 genes.
The model file names no subsystems; reactions are grouped by the subsystem or pathway that their identifiers have in BiGG, VMH, KEGG or MetaCyc, so a group may be only a fragment of its pathway.

1. ATP:D-ribulose 5-phosphotransferase (rxn01114_c), EC 2.7.1.16, 2.7.1.47
   ATP + D-Ribulose <-> ADP + H+ + D-Ribulose5-phosphate  (cytosol)
   Genes: 1598_._304_._peg_._1465

2. D-xylose aldose-ketose-isomerase (rxn01044_c), EC 5.3.1.5
   Xylose <-> D-Lyxulose  (cytosol)
   Genes: 1598_._304_._peg_._625

3. ATP:D-xylulose 5-phosphotransferase (rxn01199_c), EC 2.7.1.17
   ATP + D-Lyxulose <-> ADP + H+ + D-Xylulose5-phosphate  (cytosol)
   Genes: 1598_._304_._peg_._621

4. UTP:alpha-D-glucose-1-phosphate uridylyltransferase (rxn00213_c), EC 2.7.7.9
   UTP + Glucose-1-phosphate <-> PPi + UDP-glucose  (cytosol)
   Genes: 1598_._304_._peg_._1765

5. L-ribulose-5-phosphate 3-epimerase (rxn02321_c), EC 5.-.-.-, 5.1.3.1, 5.1.3.22
   L-ribulose-5-phosphate <-> L-Xylulose 5-phosphate  (cytosol)
   Genes: 1598_._304_._peg_._407

6. L-Arabitol:NADP+ 1-oxidoreductase (rxn01291_c), EC 1.1.1.21
   NADP + L-Lyxitol <-> NADPH + H+ + L-Arabinose  (cytosol)
   Genes: 1598_._304_._peg_._32 or 1598_._304_._peg_._805 or 1598_._304_._peg_._904 or 1598_._304_._peg_._958

7. L-Arabinose aldose-ketose-isomerase (rxn01292_c), EC 5.3.1.4
   L-Arabinose <-> L-Ribulose  (cytosol)
   Genes: 1598_._304_._peg_._902

8. L-xylulose 1-phosphate glycolaldehyde-lyase (glycerone-phosphate-forming) (rxn01308_c), EC 4.1.2.19
   L-Xylulose 1-phosphate <-> Glycerone-phosphate + Glycolaldehyde  (cytosol)
   Genes: 1598_._304_._peg_._1514

Genes: 1598_._304_._peg_._621, 1598_._304_._peg_._1465, 1598_._304_._peg_._902, 1598_._304_._peg_._625, 1598_._304_._peg_._1765, 1598_._304_._peg_._407, 1598_._304_._peg_._32, 1598_._304_._peg_._805, 1598_._304_._peg_._904, 1598_._304_._peg_._958, 1598_._304_._peg_._1514